Glycine, serine and threonine metabolism in Haemophilus influenzae biotype aegyptius
Subsystem of 725.21 (emmamglass/Bacterial_Pathogens_GENRE_Database), a genome-scale metabolic model of Haemophilus influenzae biotype aegyptius. It holds 21 reactions and 26 genes.
The model file names no subsystems; reactions are grouped by the subsystem or pathway that their identifiers have in BiGG, VMH, KEGG or MetaCyc, so a group may be only a fragment of its pathway.
Gene identifiers with a prefix, such as rsq:Rsph17025_2498, appear to be sequence matches in KEGG and can belong to other species.

1. Creatine amidinohydrolase, EC 3.5.3.3
   Creatine + H2O → Urea + Sarcosine  (cytosol)
   Genes: rsq:Rsph17025_2498

2. Homoserine Dehydrogenase, EC 1.1.1.3
   L-Homoserine + NAD ⇌ NADH + H+ + L-Aspartate4-semialdehyde  (cytosol)
   Genes: hif:HIBPF_01310

3. Aspartate-Semialdehyde Dehydrogenase, EC 1.2.1.11
   4-Phospho-L-aspartate + NADPH + H+ ⇌ L-Aspartate4-semialdehyde + NADP + Phosphate  (cytosol)
   Genes: arv:C7N77_12120 or hif:HIBPF_16350 or kci:CKCE_0405

4. Homoserine Dehydrogenase, EC 1.1.1.3
   NADP + L-Homoserine ⇌ NADPH + H+ + L-Aspartate4-semialdehyde  (cytosol)
   Genes: hif:HIBPF_01310

5. L-2,4-diaminobutyrate:2-oxoglutarate 4-aminotransferase, EC 2.6.1.-, 2.6.1.76
   L-Glutamate + L-Aspartate4-semialdehyde ⇌ 2-Oxoglutarate + L-2,4-Diaminobutyrate  (cytosol)
   Genes: hif:HIBPF_13530

6. 3Php Transaminase, EC 2.6.1.52
   phosphoserine + 2-Oxoglutarate ⇌ 3-Phosphonooxypyruvate + L-Glutamate  (cytosol)
   Genes: hif:HIBPF_11040

7. Phosphoglycerate Dehydrogenase, EC 1.1.1.95
   NAD + 3-Phosphoglycerate ⇌ NADH + H+ + 3-Phosphonooxypyruvate  (cytosol)
   Genes: hif:HIBPF_18640

8. L-2,4-diaminobutanoate carboxy-lyase, EC 4.1.1.86
   L-2,4-Diaminobutyrate + H+ → 1,3-Propanediamine + CO2  (cytosol)
   Genes: hif:HIBPF_13560

9. Aspartate Kinase, EC 2.7.2.4
   ATP + L-Aspartate ⇌ ADP + 4-Phospho-L-aspartate  (cytosol)
   Genes: hif:HIBPF_01310 or hik:HifGL_001303

10. R09800, EC 3.5.4.44
   Ectoine + H2O ⇌ (2S)-2-acetamido-4-aminobutanoate  (cytosol)
   Genes: htq:FRZ44_35360

11. D-Glycerate Dehydrogenase, EC 1.1.1.26, 1.1.1.29, 1.1.1.81
   Glycerate + NAD ⇌ Hydroxypyruvate + NADH + H+  (cytosol)
   Genes: hif:HIBPF_09000

12. L-O-Phosphoserine phosphohydrolase, EC 3.1.3.3
   H2O + phosphoserine → Phosphate + L-Serine  (cytosol)
   Genes: hif:HIBPF_12330 or vcp:H9L18_07315

13. 5,10-Methylenetetrahydrofolate:glycine hydroxymethyltransferase, EC 2.1.2.1
   L-Serine + Tetrahydrofolate ⇌ H2O + Glycine + 5-10-Methylenetetrahydrofolate  (cytosol)
   Genes: hif:HIBPF_14230 or fnc:HMPREF0946_01282

14. S-Aminomethyldihydrolipoylprotein:(6S)-Tetrahydrofolate Aminomethyltransferase (Ammonia-Forming), EC 2.1.2.10
   S-Aminomethyldihydrolipoylprotein + Tetrahydrofolate ⇌ NH3 + 5-10-Methylenetetrahydrofolate + Dihydrolipolprotein  (cytosol)
   Genes: bsed:DN745_17140

15. dihydrolipoylprotein:NAD+ oxidoreductase, EC 1.8.1.4
   Dihydrolipolprotein + NAD ⇌ Lipoylprotein + NADH + H+  (cytosol)
   Genes: spho:C3E99_02635 or hif:HIBPF_06070

16. Tryptophan Synthase, EC 4.2.1.20
   L-Serine + Indoleglycerol phosphate ⇌ H2O + L-Tryptophan + Glyceraldehyde3-phosphate  (cytosol)
   Genes: hif:HIBPF_07740 or hif:HIBPF_07750

17. L-Serine Ammonia-Lyase, EC 4.2.1.13, 4.3.1.17, 4.3.1.19
   L-Serine → NH3 + Pyruvate  (cytosol)
   Genes: hif:HIBPF_15680 or hif:HIBPF_02300

18. Cdp-Diacylglycerol:L-Serine 3-Phosphatidyltransferase, EC 2.7.8.8
   L-Serine + CDP-diacylglycerol ⇌ CMP + H+ + ps_BS  (cytosol)
   Genes: hif:HIBPF_19070

19. ATP:L-homoserine O-phosphotransferase, EC 2.7.1.39
   ATP + L-Homoserine → ADP + H+ + O-Phospho-L-homoserine  (cytosol)
   Genes: hin:HI0088

20. O-Phospho-L-homoserine phospho-lyase (adding water), EC 4.2.3.1, 4.2.99.2
   O-Phospho-L-homoserine + H2O → Phosphate + L-Threonine  (cytosol)
   Genes: hif:HIBPF_01290

21. L-serine dehydratase, EC 4.3.1.19
   L-Threonine → 2-Oxobutyrate + NH3  (cytosol)
   Genes: hif:HIBPF_15680

Genes: arv:C7N77_12120, hif:HIBPF_16350, kci:CKCE_0405, hif:HIBPF_14230, fnc:HMPREF0946_01282, rsq:Rsph17025_2498, hif:HIBPF_01310, hik:HifGL_001303, hif:HIBPF_07740, hif:HIBPF_07750, htq:FRZ44_35360, hif:HIBPF_15680, hif:HIBPF_02300, hif:HIBPF_19070, hif:HIBPF_11040, hif:HIBPF_13560, hif:HIBPF_01290, hif:HIBPF_09000, spho:C3E99_02635, hif:HIBPF_06070, hif:HIBPF_13530, hif:HIBPF_12330, vcp:H9L18_07315, hin:HI0088, hif:HIBPF_18640, bsed:DN745_17140